One subsystem of AGORA2 Salmonella enterica subsp enterica serovar Agona str 52 F 08, a genome-scale metabolic model of Salmonella enterica subsp enterica serovar Agona str 52 F 08, version 2.01: 13 reactions and 24 genes.

1. Alanyl Aminopeptidase (Cys-Gly), EC 3.4.11.1, 3.4.11.2, 3.4.11.23, 3.4.13.-, 3.4.13.18
   L-cysteinylglycine + H2O -> L-cysteine + Glycine  (cytosol)
   Genes: (WP_001018214.1 or SA52_RS25895) or SA52_RS26410 or SA52_RS19920 or SA52_RS24705 or SA52_RS14015 or (WP_000133541.1 or SA52_RS12335) or (SA52_RS14015 or SA52_RS26240)
   Rhea 28786; KEGG R00899; MetaNetX MNXR95828

2. Gamma-Glutamylcysteine Synthetase, EC 6.3.2.2
   ATP + L-cysteine + L-glutamate -> ADP + gamma-L-Glutamyl-L-cysteine + H+ + phosphate  (cytosol)
   Genes: SA52_RS06760 or WP_000611821.1 or WP_001196911.1
   Rhea 13288; KEGG R00894; MetaNetX MNXR100074

3. Glutathione Synthetase, EC 6.3.2.3
   ATP + gamma-L-Glutamyl-L-cysteine + Glycine -> ADP + Reduced glutathione + H+ + phosphate  (cytosol)
   Genes: SA52_RS11050 or WP_000593248.1
   Rhea 13560; KEGG R00497; MetaNetX MNXR100450

4. Glutathione: 15-HPETE oxidoreductase
   15(S)-HPETE(1-) + 2 Reduced glutathione <-> Oxidized glutathione + H2O + (15S)-15-Hydroxy-5,8,11-cis-13-trans-eicosatetraenoate  (cytosol)
   Genes: SA52_RS13470 or WP_001181566.1

5. glutathione disulfide reductase, EC 1.8.1.7
   2 Reduced glutathione + NADP+ <-> Oxidized glutathione + H+ + NADPH  (cytosol)
   Genes: SA52_RS15210
   MetaNetX MNXR2826

6. Glutathione Peroxidase, EC 1.11.1.9
   2 Reduced glutathione + Hydrogen peroxide -> Oxidized glutathione + 2 H2O  (cytosol)
   Genes: (WP_001181566.1 or SA52_RS13470) or (SA52_RS13470 or WP_001181566.1)
   MetaNetX MNXR2828

7. Glutathione:poly(4-glutamyl-cysteinyl)glycine 4-glutamylcysteinyltransferase
   (gamma-Glutamylcysteine)n-glycine + Reduced glutathione <-> [Glu(-Cys)]n+1-Gly + Glycine  (cytosol)
   Genes: WP_000805111.1

8. (5-L-Glutamyl)-L-Amino-Acid 5-Glutamyltransferase (Cyclizing), EC 2.3.2.4
   gamma-L-Glutamyl-L-cysteine -> 5-oxoprolinate + L-cysteine  (cytosol)
   Genes: WP_001219167.1
   KEGG R02743; MetaNetX MNXR105350

9. 5-Oxoproline Amidohydrolase (ATP-Hydrolysing) (Ir), EC 3.5.2.9
   5-oxoprolinate + ATP + 2 H2O -> ADP + L-glutamate + H+ + phosphate  (cytosol)
   Genes: WP_000105550.1 or SA52_RS10970
   MetaNetX MNXR33124

10. (5-Glutamyl)-peptide:amino-acid 5-glutamyltransferase, EC 2.3.2.2
   L-3-Cyanoalanine + L-glutamate + H+ <-> gamma-Glutamyl-beta-cyanoalanine + H2O  (cytosol)
   Genes: SA52_RS15425
   MetaNetX MNXR74185

11. (5-Glutamyl)-peptide:amino-acid 5-glutamyltransferase, EC 2.3.2.2
   L-3-Cyanoalanine + L-glutamate + 2 H+ -> gamma-Glutamyl-3-aminopropiononitrile + CO2 + H2O  (cytosol)
   Genes: SA52_RS15425
   MetaNetX MNXR79647

12. Gamma-glutamyltransferase, EC 2.3.2.2
   L-cysteinylglycine + L-glutamate -> Reduced glutathione + H2O  (cytosol)
   Genes: SA52_RS15425
   MetaNetX MNXR31648

13. trypanothione:hydroperoxide oxidoreductase
   N1,N8-Bis(glutathionyl)spermidine + Hydroperoxide <-> H2O + ROH + Trypanothione disulfide  (cytosol)
   Genes: WP_000152297.1 or WP_001068686.1

Genes: SA52_RS15425, WP_001018214.1, SA52_RS25895, SA52_RS26410, SA52_RS19920, SA52_RS24705, SA52_RS14015, WP_000133541.1, SA52_RS12335, SA52_RS26240, SA52_RS06760, WP_000611821.1, WP_001196911.1, SA52_RS13470, WP_001181566.1, SA52_RS15210, SA52_RS11050, WP_000593248.1, WP_000105550.1, SA52_RS10970, WP_000805111.1, WP_000152297.1, WP_001068686.1, WP_001219167.1

Subsystem: Glutathione metabolism